One subsystem of HS_578T (SysBioChalmers/EnzymeConstrained_humanModels), a genome-scale metabolic model of Homo sapiens: 19 reactions and 16 genes.

reaction | equation | compartment | EC | gene rule | PMID
HMR_3989 | H2O + maltose => 2 glucose | extracellular | 3.2.1.20 | GAA or GANC or MGAM | 1885588, 2141837, 3128290, 6362728, 7358666
HMR_4122 | H2O + 2 NAD+ + UDP-glucose => 3 H+ + 2 NADH + UDP-glucuronate | cytosol | 1.1.1.22 | UGDH | 9737970, 9850599
HMR_4837 | H2O + trehalose => 2 glucose | extracellular | 3.2.1.28 | PGGHG | 5125320, 8222277, 8773341, 9427547
HMR_9727 | UDP-glucose => H+ + UDP + glycogen | cytosol | 2.4.1.11 | GYS1 or PPP1R3C or PPP1R3B | -
HMR_8587 | H2O + maltose => 2 glucose | cytosol | 3.2.1.20 | GANC or MGAM | -
HMR_8589 | H2O + maltose => 2 glucose | lysosome | 3.2.1.20 | GAA | -
HMR_8583 | 8 H2O + starch structure 1 => 8 glucose + starch structure 2 | extracellular | 3.2.1.3 | MGAM | -
Alpha-Amylase, Extracellular (Glygn2 -> Glygn4) | 8 H2O + glycogenin G4G7 => 8 glucose + Glycogen, Structure 4 (Glycogenin-1,6-{2[1,4-Glc], [1,4-Glc]}) | extracellular | 3.2.1.1 | SLC3A2 | -
Alpha, Alpha-Trehalase | H2O + trehalose => 2 glucose | cytosol | 3.2.1.28 | PGGHG | -
UDPglucose Pyrophosphohydrolase | H2O + UDP-glucose => 2 H+ + UMP + glucose-1-phosphate | extracellular | 3.6.1.45 | ENPP1 | 11579996, 11946484, 12429023, 12846830, 1315502, 2822037, 2848456, 3001038, 4403504, 7532398, 7860751, 8001561
HMR_5395 | glycogenin + 8 UDP-glucose => glycogenin G8 + 8 H+ + 8 UDP | cytosol | 2.4.1.186 | GYG1 | 12133002, 4475632, 5810070
HMR_5396 | glycogenin G8 + 3 UDP-glucose => glycogenin G11 + 3 H+ + 3 UDP | cytosol | 2.4.1.11 | GYS1 or GYG1 | 12133002, 4475632, 5810070
HMR_5397 | glycogenin G11 => glycogenin G4G7 | cytosol | 2.4.1.18 | GBE1 | 12133002, 4475632, 5810070
HMR_5398 | glycogenin G4G7 + 3 Pi => 3 glucose-1-phosphate + glycogenin G4G4 | cytosol | 2.4.1.1 | PYGL or PYGB | 12133002, 4475632, 5810070
3-Phospho-D-Glyceroyl-Phosphate:Alpha-D-Glucose-1-Phosphate 6-Phosphotransferase | 1,3-bisphospho-D-glycerate + glucose-1-phosphate => 3-phospho-D-glycerate + glucose-1,6-bisphosphate | cytosol | 2.7.1.106 | PGM2L1 | -
HMR_5399 | glycogenin G4G4 => glycogenin G7G1 | cytosol | 2.4.1.25 | AGL | 12133002, 4475632, 5810070
HMR_5400 | glycogenin G7G1 + H2O => glucose + glycogenin G7 | cytosol | 3.2.1.33 | AGL | 12133002, 4475632, 5810070
HMR_5401 | glycogenin G7 + 7 Pi => 7 glucose-1-phosphate + glycogenin | cytosol | 2.4.1.1 | PYGL or PYGB | 12133002, 4475632, 5810070
Glycogen Debranching Enzyme | glycogenin G4G4 + H2O => glucose + glycogenin G7 | cytosol | 3.2.1.33 | AGL | 1374391

Genes: GAA, GANC, MGAM, UGDH, PGGHG, GYG1, GYS1, PPP1R3C, PPP1R3B, GBE1, PYGL, PYGB, AGL, PGM2L1, SLC3A2, ENPP1

Subsystem: Starch and sucrose metabolism